One subsystem of 2024225.0 (lanl/friendlyNets), a genome-scale metabolic model of Prevotella sp. P5-108: 15 reactions and 7 genes.
The model file names no subsystems; reactions are grouped by the subsystem or pathway that their identifiers have in BiGG, VMH, KEGG or MetaCyc, so a group may be only a fragment of its pathway.

reaction | equation | compartment | EC | gene rule | PMID
1-Deoxy-D-xylulose-5-phosphate isomeroreductase | 2-C-methyl-D-erythritol4-phosphate + NADP <-> 1-deoxy-D-xylulose5-phosphate + NADPH + H+ | cytosol | 1.1.1.267 | WP_094466321.1 | -
CTP: 2-C-Methyl-D-erythritol 4-phosphate cytidylyltransferase | CTP + 2-C-methyl-D-erythritol4-phosphate -> PPi + 4--cytidine5-diphospho-2-C-methyl-D-erythritol | cytosol | 2.7.7.60 | WP_094386676.1 | -
ATP:4-(Cytidine 5'-diphospho)-2-C-methyl-D-erythritol 2-phosphotransferase | 4--cytidine5-diphospho-2-C-methyl-D-erythritol + ATP -> ADP + H+ + 2-phospho-4--cytidine5-diphospho-2-C-methyl-D-erythritol | cytosol | 2.7.1.148 | WP_094466624.1 | -
2-Phospho-4-(cytidine 5'-diphospho)-2-C-methyl-D-erythritol CMP-lyase (cyclizing) | 2-phospho-4--cytidine5-diphospho-2-C-methyl-D-erythritol <-> 2-C-methyl-D-erythritol2-4-cyclodiphosphate + CMP | cytosol | 4.6.1.12 | WP_094420997.1 | -
(E)-4-hydroxy-3-methylbut-2-en-1-yl-diphosphate:oxidized ferredoxinoxidoreductase (hydrating) | 2 H+ + 2-C-methyl-D-erythritol2-4-cyclodiphosphate + 2 Reducedferredoxin -> H2O + 1-Hydroxy-2-methyl-2-butenyl 4-diphosphate + 2 Oxidizedferredoxin | cytosol | 1.17.7.1 | - | -
1-hydroxy-2-methyl-2-(E)-butenyl 4-diphosphate reductase (dmpp) | 1-Hydroxy-2-methyl-2-butenyl 4-diphosphate + NADH + H+ -> H2O + NAD + DMAPP | cytosol | 1.17.1.2 | WP_022311286.1 | -
Isopentenyl-diphosphate delta3-delta2-isomerase | Isopentenyldiphosphate <-> DMAPP | cytosol | 5.3.3.2 | WP_094466623.1 | -
Dimethylallyl-diphosphate:isopentenyl-diphosphate | Isopentenyldiphosphate + DMAPP -> Geranyldiphosphate + PPi + H+ | cytosol | 2.5.1.1 | - | -
Geranyl-diphosphate:isopentenyl-diphosphate geranyltrans-transferase | Isopentenyldiphosphate + Geranyldiphosphate -> PPi + H+ + Farnesyldiphosphate | cytosol | 2.5.1.10 | - | -
trans,trans-Farnesyl-diphosphate:isopentenyl-diphosphate farnesyltranstransferase | Isopentenyldiphosphate + Farnesyldiphosphate -> Geranylgeranyl diphosphate + PPi + H+ | cytosol | 2.5.1.29 | WP_173849860.1 | -
(2E,6E)-farnesyl-diphosphate:isopentenyl-diphosphate farnesyltranstransferase (adding 4 isopentenyl units) | 4 Isopentenyldiphosphate + Farnesyldiphosphate -> 4 PPi + 4 H+ + all-trans-Heptaprenyl diphosphate | cytosol | 2.5.1.30 | - | -
isopentenyl-diphosphate:NAD(P)+ oxidoreductase | NADPH + H+ + 1-Hydroxy-2-methyl-2-butenyl 4-diphosphate -> H2O + NADP + Isopentenyldiphosphate | cytosol | 1.17.1.2 | WP_022311286.1 | -
(2E,6E)-farnesyl-diphosphate:isopentenyl-diphosphate cistransferase (adding 8 isopentenyl units) | 7 Isopentenyldiphosphate + trans,trans,cis-Geranylgeranyl diphosphate -> 7 PPi + 7 H+ + Bactoprenyl diphosphate | cytosol | 2.5.1.31 | - | -
S-Adenosyl-L-methionine:protein-C-terminal-S-farnesyl-L-cysteine O-methyltransferase | Protein C-terminal S-farnesyl-L-cysteine methyl ester + S-Adenosyl-homocysteine -> Protein C-terminal S-farnesyl-L-cysteine + S-Adenosyl-L-methionine | cytosol | 2.1.1.100 | - | -
prenylcycteine methylesterase | H+ + Methanol + Protein C-terminal S-farnesyl-L-cysteine -> H2O + Protein C-terminal S-farnesyl-L-cysteine methyl ester | cytosol | 3.1.1.- | - | -

Subsystem: Terpenoid backbone biosynthesis